Pathway: Metabolic pathways - Halomonas cupida (part 8 of 9)
KEGG pathway hck01100
Organism: Halomonas cupida (Prokaryotes > Bacteria > other Gammaproteobacteria > Halomonas)
Derived from the reference map by orthology, which does not show that the pathway is active here.

## Further reactions
Undecaprenyl-diphospho-N-acetylmuramoyl-L-alanyl-D-glutamyl-meso-2,6-diaminopimeloyl-D-alanyl-D-alanine <=> Undecaprenyl-diphospho-N-acetylmuramoyl-(N-acetylglucosamine)-L-alanyl-D-glutamyl-meso-2,6-diaminopimeloyl-D-alanyl-D-alanine. Undecaprenyl-diphospho-N-acetylmuramoyl-L-alanyl-D-glutamyl-meso-2,6-diaminopimeloyl-D-alanyl-D-alanine + UDP-N-acetyl-alpha-D-glucosamine <=> Undecaprenyl-diphospho-N-acetylmuramoyl-(N-acetylglucosamine)-L-alanyl-D-glutamyl-meso-2,6-diaminopimeloyl-D-alanyl-D-alanine + UDP (R05032, EC 2.4.1.227). Catalysed by UDP-N-acetylglucosamine--N-acetylmuramyl-(pentapeptide) pyrophosphoryl-undecaprenol N-acetylglucosamine transferase: murG (MRB56_14345).
UDP-glucose <=> D-Glucose 1-phosphate. UDP-glucose + H2O <=> UMP + D-Glucose 1-phosphate (R00287, EC 3.6.1.9). Catalysed by nucleoside triphosphate diphosphatase: mazG.
D-Glucuronolactone <=> D-Glucarate. D-Glucuronolactone + NAD+ + 2 H2O <=> D-Glucarate + NADH + H+ (R02957, EC 1.2.1.3). Catalysed by aldehyde dehydrogenase (NAD+): MRB56_08290, MRB56_19060.
D-Glucarate <=> 5-Dehydro-4-deoxy-D-glucarate. D-Glucarate <=> 5-Dehydro-4-deoxy-D-glucarate + H2O (R02752, EC 4.2.1.40). Catalysed by glucarate dehydratase: MRB56_17385.
5-Dehydro-4-deoxy-D-glucarate <=> 2,5-Dioxopentanoate. 5-Dehydro-4-deoxy-D-glucarate <=> 2,5-Dioxopentanoate + H2O + CO2 (R02279, EC 4.2.1.41). Catalysed by 5-dehydro-4-deoxyglucarate dehydratase: kdgD (MRB56_17410), kdgD (MRB56_17760).
D-Glucarate <=> 2-Dehydro-3-deoxy-D-glucarate. D-Glucarate <=> 2-Dehydro-3-deoxy-D-glucarate + H2O (R08056, EC 4.2.1.40). Catalysed by glucarate dehydratase: MRB56_17385.
L-Gulonate <=> D-Fructuronate. L-Gulonate + NAD+ <=> D-Fructuronate + NADH + H+ (R10848, EC 1.1.1.380). Catalysed by L-gulonate 5-dehydrogenase: MRB56_04825.
3-Dehydro-L-gulonate <=> (4R,5S)-4,5,6-Trihydroxy-2,3-dioxohexanoate. 3-Dehydro-L-gulonate + NAD+ <=> (4R,5S)-4,5,6-Trihydroxy-2,3-dioxohexanoate + NADH + H+ (R02637, EC 1.1.1.130). Catalysed by 3-dehydro-L-gulonate 2-dehydrogenase: yiaK (MRB56_23015).
L-Lyxonate <=> 2-Dehydro-3-deoxy-L-arabinonate. L-Lyxonate <=> 2-Dehydro-3-deoxy-L-arabinonate + H2O (R12761, EC 4.2.1.176). Catalysed by L-lyxonate dehydratase: MRB56_00230, MRB56_05650.
3-Dehydro-L-gulonate <=> (4R,5S)-4,5,6-Trihydroxy-2,3-dioxohexanoate. 3-Dehydro-L-gulonate + NADP+ <=> (4R,5S)-4,5,6-Trihydroxy-2,3-dioxohexanoate + NADPH + H+ (R02639, EC 1.1.1.130). Catalysed by 3-dehydro-L-gulonate 2-dehydrogenase: yiaK.
L-Arabinonate <=> 2-Dehydro-3-deoxy-L-arabinonate. L-Arabinonate <=> 2-Dehydro-3-deoxy-L-arabinonate + H2O (R02522, EC 4.2.1.25). Catalysed by L-arabonate dehydrase: MRB56_10290.
O-Succinyl-L-homoserine <=> L-Homocysteine. O-Succinyl-L-homoserine + Hydrogen sulfide <=> L-Homocysteine + Succinate (R01288, EC 2.5.1.-). Catalysed by O-succinylhomoserine sulfhydrylase: MRB56_13405.
Toluate <=> cis-1,2-Dihydroxy-4-methylcyclohexa-3,5-diene-1-carboxylate. Toluate + Oxygen + NADPH + H+ <=> cis-1,2-Dihydroxy-4-methylcyclohexa-3,5-diene-1-carboxylate + NADP+ (R05291, EC 1.14.12.-). Catalysed by benzoate/toluate 1,2-dioxygenase subunit alpha: MRB56_16260, MRB56_20885; benzoate/toluate 1,2-dioxygenase subunit beta: benB; benzoate/toluate 1,2-dioxygenase reductase component: MRB56_16250, MRB56_20875.
cis-1,2-Dihydroxy-4-methylcyclohexa-3,5-diene-1-carboxylate <=> 4-Methylcatechol. cis-1,2-Dihydroxy-4-methylcyclohexa-3,5-diene-1-carboxylate + NADP+ <=> 4-Methylcatechol + CO2 + NADPH + H+ (R05293, EC 1.3.1.67). Catalysed by dihydroxycyclohexadiene carboxylate dehydrogenase: MRB56_16245, MRB56_20870.
Indole-3-acetaldehyde <=> Indole-3-acetate. Indole-3-acetaldehyde + NAD+ + H2O <=> Indole-3-acetate + NADH + H+ (R02678, EC 1.2.1.3). Catalysed by aldehyde dehydrogenase (NAD+): MRB56_08290, MRB56_19060.
(Indol-3-yl)acetamide <=> Indole-3-acetate. (Indol-3-yl)acetamide + H2O <=> Indole-3-acetate + Ammonia (R03096, EC 3.5.1.4). Catalysed by amidase: MRB56_20195.
3-Oxoadipyl-CoA <=> 3-Oxoadipate. Succinyl-CoA + 3-Oxoadipate <=> Succinate + 3-Oxoadipyl-CoA (R02990, EC 2.8.3.6). Catalysed by 3-oxoadipate CoA-transferase, alpha subunit: MRB56_16230; 3-oxoadipate CoA-transferase, beta subunit: MRB56_16225.
3,4-Dihydroxyphenylacetaldehyde <=> 3,4-Dihydroxyphenylacetate. 3,4-Dihydroxyphenylacetaldehyde + NAD+ + H2O <=> 3,4-Dihydroxyphenylacetate + NADH + H+ (R03300, EC 1.2.1.39). Catalysed by phenylacetaldehyde dehydrogenase: MRB56_16110.
L-Formylkynurenine <=> Formylanthranilate. L-Formylkynurenine + H2O <=> Formylanthranilate + L-Alanine (R03936, EC 3.7.1.3). Catalysed by kynureninase: kynU.
Formylanthranilate <=> Anthranilate. Formylanthranilate + H2O <=> Formate + Anthranilate (R00988, EC 3.5.1.9). Catalysed by arylformamidase: kynB.
Anthranilate <=> L-Kynurenine. L-Kynurenine + H2O <=> Anthranilate + L-Alanine (R00987, EC 3.7.1.3). Catalysed by kynureninase: kynU.
3-Hydroxyanthranilate <=> Cinnavalininate. 2 3-Hydroxyanthranilate + 4 Oxygen <=> Cinnavalininate + 2 Superoxide + 2 Hydrogen peroxide + 2 H+ (R02670, EC 1.11.1.21, 1.11.1.6). Catalysed by catalase: MRB56_07945, katE; catalase-peroxidase: katG.
Nicotinate D-ribonucleotide <=> Deamino-NAD+. Deamino-NAD+ + H2O <=> AMP + Nicotinate D-ribonucleotide (R03004, EC 3.6.1.22, 3.6.1.9). Catalysed by NAD+ diphosphatase: nudC (MRB56_10790); nucleoside triphosphate diphosphatase: mazG.
Nicotinate D-ribonucleotide <=> Nicotinate D-ribonucleoside. Nicotinate D-ribonucleotide + H2O <=> Nicotinate D-ribonucleoside + Orthophosphate (R03346, EC 3.1.3.5). Catalysed by 5'-nucleotidase: MRB56_04615; 5'/3'-nucleotidase: surE.
Nicotinate D-ribonucleoside <=> Nicotinate. Nicotinate D-ribonucleoside + Orthophosphate <=> Nicotinate + alpha-D-Ribose 1-phosphate + H+ (R02295, EC 2.4.2.1). Catalysed by purine-nucleoside phosphorylase: deoD.
NAD+ <=> NADP+. ATP + NAD+ <=> ADP + NADP+ (R00104, EC 2.7.1.23). Catalysed by NAD+ kinase: MRB56_07595.
NAD+ <=> NADP+. NADPH + NAD+ <=> NADP+ + NADH (R00112, EC 1.6.1.1). Catalysed by NAD(P) transhydrogenase: sthA (MRB56_09610).
NAD+ <=> Nicotinamide. NAD+ + Histone N6-acetyl-L-lysine + H2O <=> Nicotinamide + Histone-L-lysine + O-Acetyl-ADP-ribose + H+ (R10633, EC 2.3.1.286). Catalysed by NAD-dependent protein deacetylase/lipoamidase: MRB56_19550.
NAD+ <=> Nicotinamide. NAD+ + Protein N6-acetyl-L-lysine + H2O <=> Nicotinamide + Protein lysine + O-Acetyl-ADP-ribose + H+ (R10634, EC 2.3.1.286). Catalysed by NAD-dependent protein deacetylase/lipoamidase: MRB56_19550.
NAD+ <=> NADP+. NADPH + NAD+ + H+ <=> NADP+ + NADH + H+ (R13176, EC 7.1.1.1). Catalysed by proton-translocating NAD(P)+ transhydrogenase subunit alpha: MRB56_17435; proton-translocating NAD(P)+ transhydrogenase subunit beta: MRB56_17430.
dGDP <=> dGTP. dGTP + Pyruvate <=> dGDP + Phosphoenolpyruvate (R01858, EC 2.7.1.40). Catalysed by pyruvate kinase: pyk.
dGDP <=> dGMP. ATP + dGMP <=> ADP + dGDP (R02090, EC 2.7.4.8). Catalysed by guanylate kinase: gmk.
dCDP <=> dCMP. ATP + dCMP <=> ADP + dCDP (R01665, EC 2.7.4.25). Catalysed by CMP/dCMP kinase: cmk.
Links Enzyme N6-(lipoyl)lysine + 4-Methyl-2-oxopentanoate and [Dihydrolipoyllysine-residue (2-methylpropanoyl)transferase] S-(3-methylbutanoyl)dihydrolipoyllysine. 4-Methyl-2-oxopentanoate + Enzyme N6-(lipoyl)lysine <=> [Dihydrolipoyllysine-residue (2-methylpropanoyl)transferase] S-(3-methylbutanoyl)dihydrolipoyllysine + CO2 (R01702, EC 1.2.4.4). Catalysed by 2-oxoisovalerate dehydrogenase E1 component subunit alpha: MRB56_10680; 2-oxoisovalerate dehydrogenase E1 component subunit beta: MRB56_10685.
GDP-D-mannuronate <=> (beta-D-Mannuronate)n. GDP-D-mannuronate + (beta-D-Mannuronate)n <=> (beta-D-Mannuronate)n + GDP (R08692, EC 2.4.1.33). Catalysed by mannuronan synthase: MRB56_06030; mannuronan synthase: MRB56_06025.
2-(alpha-D-Mannosyl)-3-phosphoglycerate <=> 2-O-(alpha-D-Mannosyl)-D-glycerate. 2-(alpha-D-Mannosyl)-3-phosphoglycerate + H2O <=> 2-O-(alpha-D-Mannosyl)-D-glycerate + Orthophosphate (R05790, EC 3.1.3.70). Catalysed by mannosyl-3-phosphoglycerate phosphatase: MRB56_18200.
L-Alanine <=> Pyruvate. L-Alanine + NAD+ + H2O <=> Pyruvate + Ammonia + NADH + H+ (R00396, EC 1.4.1.1). Catalysed by alanine dehydrogenase: ald (MRB56_02935).
L-Alanine <=> D-Alanine (R00401, EC 5.1.1.1). Catalysed by alanine racemase: alr (MRB56_18275).
(1R,6S)-1,6-Dihydroxycyclohexa-2,4-diene-1-carboxylate <=> Benzoate. Benzoate + NADPH + H+ + Oxygen <=> (1R,6S)-1,6-Dihydroxycyclohexa-2,4-diene-1-carboxylate + NADP+ (R05622, EC 1.14.12.10). Catalysed by benzoate/toluate 1,2-dioxygenase subunit alpha: MRB56_16260, MRB56_20885; benzoate/toluate 1,2-dioxygenase subunit beta: benB; benzoate/toluate 1,2-dioxygenase reductase component: MRB56_16250, MRB56_20875.
Formate <=> CO2. Formate + NAD+ <=> H+ + CO2 + NADH (R00519, EC 1.17.1.9). Catalysed by formate dehydrogenase major subunit: fdhF (MRB56_21650); formate dehydrogenase iron-sulfur subunit: MRB56_21655; formate dehydrogenase subunit delta: MRB56_21645; formate dehydrogenase subunit gamma: MRB56_21660.
4-Guanidinobutanamide <=> 4-Guanidinobutanoate. 4-Guanidinobutanamide + H2O <=> 4-Guanidinobutanoate + Ammonia (R03180, EC 3.5.1.4). Catalysed by amidase: MRB56_20195.
4-Guanidinobutanoate <=> 4-Aminobutanoate. 4-Guanidinobutanoate + H2O <=> 4-Aminobutanoate + Urea (R01990, EC 3.5.3.7). Catalysed by guanidinobutyrase: speB (MRB56_02150).
L-Arginine <=> D-Arginine (R00567, EC 5.1.1.10). Catalysed by amino-acid racemase: MRB56_07005.
4-Guanidinobutanal <=> 4-Guanidinobutanoate. 4-Guanidinobutanal + NAD+ + H2O <=> 4-Guanidinobutanoate + NADH + H+ (R03177, EC 1.2.1.54). Catalysed by 4-guanidinobutyraldehyde dehydrogenase / NAD-dependent aldehyde dehydrogenase: MRB56_08875.
L-Arginine <=> 5-Guanidino-2-oxopentanoate. L-Arginine + Pyruvate <=> 5-Guanidino-2-oxopentanoate + L-Alanine (R08197, EC 2.6.1.84). Catalysed by arginine:pyruvate transaminase: MRB56_10405.
Indole <=> L-Tryptophan. L-Serine + Indole <=> L-Tryptophan + H2O (R00674, EC 4.2.1.20). Catalysed by tryptophan synthase alpha chain: trpA; tryptophan synthase beta chain: trpB.
3-Dehydroshikimate <=> Shikimate. Shikimate + NAD+ <=> 3-Dehydroshikimate + NADH + H+ (R06847, EC 1.1.1.24). Catalysed by quinate/shikimate dehydrogenase (NAD+): MRB56_20995.
Pyridoxal phosphate <=> Pyridoxamine phosphate. Pyridoxamine phosphate + H2O + Oxygen <=> Pyridoxal phosphate + Ammonia + Hydrogen peroxide (R00277, EC 1.4.3.5). Catalysed by pyridoxamine 5'-phosphate oxidase: pdxH.
D-Gluconic acid <=> D-Glucono-1,5-lactone. D-Glucono-1,5-lactone + H2O <=> D-Gluconic acid (R01519, EC 3.1.1.17). Catalysed by gluconolactonase: MRB56_04555, MRB56_17375.
D-Glucono-1,5-lactone <=> D-Glucose. D-Glucose + Ubiquinone <=> D-Glucono-1,5-lactone + Ubiquinol (R06620, EC 1.1.5.2). Catalysed by quinoprotein glucose dehydrogenase: MRB56_00195, MRB56_20080.
D-Gluconic acid <=> 6-Phospho-D-gluconate. ATP + D-Gluconic acid <=> ADP + 6-Phospho-D-gluconate (R01737, EC 2.7.1.12). Catalysed by gluconokinase: MRB56_07335.
2-Dehydro-3-deoxy-D-gluconate <=> (4S)-4,6-Dihydroxy-2,5-dioxohexanoate. 2-Dehydro-3-deoxy-D-gluconate + NAD+ <=> (4S)-4,6-Dihydroxy-2,5-dioxohexanoate + NADH + H+ (R01542, EC 1.1.1.127). Catalysed by 2-dehydro-3-deoxy-D-gluconate 5-dehydrogenase: MRB56_11050.
O-Phospho-L-serine <=> L-Cysteine. O-Phospho-L-serine + Hydrogen sulfide <=> L-Cysteine + Orthophosphate (R07274, EC 2.5.1.47). Catalysed by cysteine synthase: MRB56_14860, cysK.
Thiamine <=> 5-(2-Hydroxyethyl)-4-methylthiazole + 4-Amino-5-hydroxymethyl-2-methylpyrimidine. Thiamine + H2O <=> 4-Amino-5-hydroxymethyl-2-methylpyrimidine + 5-(2-Hydroxyethyl)-4-methylthiazole + H+ (R02133, EC 3.5.99.2). Catalysed by thiaminase (transcriptional activator TenA): tenA (MRB56_06920).
4-Amino-5-aminomethyl-2-methylpyrimidine <=> 4-Amino-5-hydroxymethyl-2-methylpyrimidine. 4-Amino-5-aminomethyl-2-methylpyrimidine + H2O <=> 4-Amino-5-hydroxymethyl-2-methylpyrimidine + Ammonia (R09993, EC 3.5.99.2). Catalysed by thiaminase (transcriptional activator TenA): tenA.
Thymine <=> Thymidine. Thymidine + Orthophosphate <=> Thymine + 2-Deoxy-D-ribose 1-phosphate (R01570, EC 2.4.2.4). Catalysed by thymidine phosphorylase: deoA (MRB56_06680).
dTTP <=> dTMP. dTTP + H2O <=> dTMP + Diphosphate (R11323, EC 3.6.1.9, 3.6.1.-). Catalysed by nucleoside triphosphate diphosphatase: mazG; nucleoside triphosphate pyrophosphatase: MRB56_08940.
dTMP <=> Thymine. dTMP + H2O <=> Thymine + 2-Deoxy-D-ribose 1-phosphate (R12956, EC 3.2.2.10). Catalysed by pyrimidine/purine-5'-nucleotide nucleosidase: ppnN.
Thymidine <=> dTMP. dTMP + H2O <=> Thymidine + Orthophosphate (R01569, EC 3.1.3.5, 3.1.3.89). Catalysed by 5'-nucleotidase: MRB56_04615; 5'/3'-nucleotidase: surE; 5'-nucleotidase: MRB56_22425.
7,8-Diaminononanoate <=> 8-Amino-7-(carboxyamino)nonanoate. 7,8-Diaminononanoate + CO2 <=> 8-Amino-7-(carboxyamino)nonanoate (R12933, EC 6.3.3.3). Catalysed by dethiobiotin synthetase: bioD.
3-Hydroxypimeloyl-CoA <=> 3-Oxopimeloyl-CoA. 3-Hydroxypimeloyl-CoA + NAD+ <=> 3-Oxopimeloyl-CoA + NADH + H+ (R05305, EC 1.1.1.35). Catalysed by 3-hydroxyacyl-CoA dehydrogenase / enoyl-CoA hydratase / 3-hydroxybutyryl-CoA epimerase: MRB56_16145; 3-hydroxyacyl-CoA dehydrogenase / enoyl-CoA hydratase / 3-hydroxybutyryl-CoA epimerase / enoyl-CoA isomerase: fadB.
3-Oxopimeloyl-CoA <=> Glutaryl-CoA. 3-Oxopimeloyl-CoA + CoA <=> Glutaryl-CoA + Acetyl-CoA (R05586, EC 2.3.1.16). Catalysed by acetyl-CoA acyltransferase: fadA.
Biotin <=> Biotinyl-5'-AMP. ATP + Biotin <=> Diphosphate + Biotinyl-5'-AMP (R01074, EC 6.3.4.15). Catalysed by BirA family transcriptional regulator, biotin operon repressor / biotin---[acetyl-CoA-carboxylase] ligase: MRB56_01525.
Biotinyl-5'-AMP <=> Holo-[carboxylase]. Biotinyl-5'-AMP + Apo-[carboxylase] <=> AMP + Holo-[carboxylase] (R05145, EC 6.3.4.15). Catalysed by BirA family transcriptional regulator, biotin operon repressor / biotin---[acetyl-CoA-carboxylase] ligase: MRB56_01525.
(S)-Allantoin <=> (R)(-)-Allantoin (R03925, EC 5.1.99.3). Catalysed by allantoin racemase: MRB56_04765.
Allantoate <=> (S)-Ureidoglycine. Allantoate + H2O <=> (S)-Ureidoglycine + Ammonia + CO2 (R02423, EC 3.5.3.9). Catalysed by allantoate deiminase: MRB56_02170.
(S)-Ureidoglycine <=> (S)-Ureidoglycolate. (S)-Ureidoglycine + H2O <=> (S)-Ureidoglycolate + Ammonia (R05554, EC 3.5.3.26). Catalysed by (S)-ureidoglycine aminohydrolase: MRB56_04785.
(S)-Ureidoglycolate <=> Urea. (S)-Ureidoglycolate <=> Glyoxylate + Urea (R00776, EC 4.3.2.3). Catalysed by ureidoglycolate lyase: MRB56_04780.
Urea <=> HCO3-. Urea + 2 H2O <=> HCO3- + 2 Ammonia (R13420, EC 3.5.1.5). Catalysed by urease subunit alpha: ureC (MRB56_13160); urease subunit beta: MRB56_13165; urease subunit gamma: ureA (MRB56_13170).
HCO3- <=> CO2. HCO3- + H+ <=> CO2 + H2O (R10092, EC 4.2.1.1). Catalysed by carbonic anhydrase: can (MRB56_11515), MRB56_20430; carbonic anhydrase: MRB56_21070.
Tetrahydrobiopterin <=> 4a-Hydroxytetrahydrobiopterin. L-Phenylalanine + Tetrahydrobiopterin + Oxygen <=> L-Tyrosine + 4a-Hydroxytetrahydrobiopterin (R07211, EC 1.14.16.1). Catalysed by phenylalanine-4-hydroxylase: phhA.
4a-Hydroxytetrahydrobiopterin <=> Dihydrobiopterin. 4a-Hydroxytetrahydrobiopterin <=> Dihydrobiopterin + H2O (R04734, EC 4.2.1.96). Catalysed by 4a-hydroxytetrahydrobiopterin dehydratase: MRB56_13310.
Tetrahydrobiopterin <=> 7,8-Dihydrobiopterin. Tetrahydrobiopterin + NADP+ <=> 7,8-Dihydrobiopterin + NADPH + H+ (R11765, EC 1.5.1.3). Catalysed by dihydrofolate reductase: MRB56_17960.
O-Acetyl-L-serine <=> S-Sulfo-L-cysteine. O-Acetyl-L-serine + Thiosulfate <=> S-Sulfo-L-cysteine + Acetate (R03132, EC 2.5.1.144). Catalysed by S-sulfo-L-cysteine synthase (O-acetyl-L-serine-dependent): cysM (MRB56_13865).
Ectoine <=> 5-Hydroxyectoine. Ectoine + 2-Oxoglutarate + Oxygen <=> 5-Hydroxyectoine + Succinate + CO2 (R08050, EC 1.14.11.55). Catalysed by ectoine hydroxylase: thpD (MRB56_21770).
Galactosylceramide <=> Sulfatide. Sulfatide + H2O <=> Galactosylceramide + Sulfate (R04856, EC 3.1.6.1). Catalysed by arylsulfatase: MRB56_00935, MRB56_17895.
Reduced FMN <=> Dimethylbenzimidazole. Reduced FMN + Oxygen <=> Dimethylbenzimidazole + D-Erythrose 4-phosphate + H2O (R09083, EC 1.13.11.79). Catalysed by 5,6-dimethylbenzimidazole synthase: bluB (MRB56_14940).
Reduced FMN <=> Prenylated FMNH2. Dimethylallyl phosphate + Reduced FMN <=> Prenylated FMNH2 + Orthophosphate (R11225, EC 2.5.1.129). Catalysed by flavin prenyltransferase: MRB56_09445.
L-Ribulose 5-phosphate <=> L-Ribulose. ATP + L-Ribulose <=> ADP + L-Ribulose 5-phosphate (R02439, EC 2.7.1.16). Catalysed by ribulokinase: MRB56_20745.
Formaldehyde <=> Formate. Formaldehyde + NAD+ + H2O <=> Formate + NADH + H+ (R00604, EC 1.2.1.46). Catalysed by glutathione-independent formaldehyde dehydrogenase: fdhA (MRB56_18605).
Formaldehyde <=> S-(Hydroxymethyl)glutathione. Glutathione + Formaldehyde <=> S-(Hydroxymethyl)glutathione (R06982, EC 4.4.1.22). Catalysed by S-(hydroxymethyl)glutathione synthase: gfa (MRB56_08210).
S-(Hydroxymethyl)glutathione <=> S-Formylglutathione. S-(Hydroxymethyl)glutathione + NAD+ <=> S-Formylglutathione + NADH + H+ (R06983, EC 1.1.1.284). Catalysed by S-(hydroxymethyl)glutathione dehydrogenase / alcohol dehydrogenase: MRB56_16345, MRB56_18680, MRB56_21805.
S-Formylglutathione <=> Formate. S-Formylglutathione + H2O <=> Formate + Glutathione (R00527, EC 3.1.2.12). Catalysed by S-formylglutathione hydrolase: fghA (MRB56_18675).
5,6,7,8-Tetrahydromethanopterin + Formaldehyde <=> 5,10-Methylenetetrahydromethanopterin. 5,6,7,8-Tetrahydromethanopterin + Formaldehyde <=> 5,10-Methylenetetrahydromethanopterin + H2O (R08058, EC 4.2.1.147). Catalysed by 5,6,7,8-tetrahydromethanopterin hydro-lyase: fae (MRB56_07865).
N-Methyl-L-glutamate <=> Formaldehyde. N-Methyl-L-glutamate + Acceptor + H2O <=> L-Glutamate + Formaldehyde + Reduced acceptor (R00609, EC 1.5.99.5). Catalysed by methylglutamate dehydrogenase subunit A: MRB56_20015; methylglutamate dehydrogenase subunit B: MRB56_20010.
D-Galacturonate <=> D-Galactaro-1,5-lactone. D-Galacturonate + NAD+ <=> D-Galactaro-1,5-lactone + NADH + H+ (R10841, EC 1.1.1.203). Catalysed by uronate dehydrogenase: MRB56_11460.
D-Galactaro-1,4-lactone <=> 5-Dehydro-4-deoxy-D-glucarate (R10847, EC 5.5.1.27). Catalysed by D-galactarolactone cycloisomerase: MRB56_23645.
Molybdoenzyme molybdenum cofactor <=> Guanylyl molybdenum cofactor. Molybdoenzyme molybdenum cofactor + GTP <=> Guanylyl molybdenum cofactor + Diphosphate (R11581, EC 2.7.7.77). Catalysed by molybdenum cofactor guanylyltransferase: mobA (MRB56_12945).
Molybdoenzyme molybdenum cofactor <=> Cytidylyl molybdenum cofactor. Molybdoenzyme molybdenum cofactor + CTP <=> Cytidylyl molybdenum cofactor + Diphosphate (R11582, EC 2.7.7.76). Catalysed by molybdenum cofactor cytidylyltransferase: MRB56_13725.
5-Oxoproline <=> L-Glutamate. ATP + 5-Oxoproline + 2 H2O <=> ADP + Orthophosphate + L-Glutamate (R00251, EC 3.5.2.9). Catalysed by 5-oxoprolinase (ATP-hydrolysing) subunit A: MRB56_05295, MRB56_14765; 5-oxoprolinase (ATP-hydrolysing) subunit B: pxpB (MRB56_05300).
Propanoate <=> Propanoyl-CoA. ATP + Propanoate + CoA <=> AMP + Diphosphate + Propanoyl-CoA (R00925, EC 6.2.1.1). Catalysed by acetyl-CoA synthetase: acs, MRB56_14615.
Propanoate <=> Propanoyl phosphate. ATP + Propanoate <=> ADP + Propanoyl phosphate (R01353, EC 2.7.2.1). Catalysed by acetate kinase: MRB56_06910.
D-Tagatose 6-phosphate <=> D-Tagatose 1,6-bisphosphate. D-Tagatose 6-phosphate + ATP <=> D-Tagatose 1,6-bisphosphate + ADP (R03236, EC 2.7.1.11). Catalysed by ATP-dependent phosphofructokinase / diphosphate-dependent phosphofructokinase: MRB56_09435.
myo-Inositol 4-phosphate <=> myo-Inositol. myo-Inositol 4-phosphate + H2O <=> myo-Inositol + Orthophosphate (R01186, EC 3.1.3.25). Catalysed by myo-inositol-1(or 4)-monophosphatase: MRB56_11765, MRB56_19385.
Glycerone <=> Glycerol. Glycerol + NAD+ <=> Glycerone + NADH + H+ (R01034, EC 1.1.1.6). Catalysed by glycerol dehydrogenase: MRB56_16435.
Agmatine <=> N-Carbamoylputrescine. Agmatine + H2O <=> N-Carbamoylputrescine + Ammonia (R01416, EC 3.5.3.12). Catalysed by agmatine deiminase: aguA (MRB56_20165).
N-Carbamoylputrescine <=> Putrescine. N-Carbamoylputrescine + H2O <=> Putrescine + CO2 + Ammonia (R01152, EC 3.5.1.53). Catalysed by N-carbamoylputrescine amidase: MRB56_04915, MRB56_14280.
4-Aminobutyraldehyde <=> 4-Aminobutanoate. 4-Aminobutyraldehyde + NADP+ + H2O <=> 4-Aminobutanoate + NADPH + H+ (R01986, EC 1.2.1.3). Catalysed by aldehyde dehydrogenase (NAD+): MRB56_08290, MRB56_19060.
4-Aminobutyraldehyde <=> 4-Aminobutanoate. 4-Aminobutyraldehyde + NAD+ + H2O <=> 4-Aminobutanoate + NADH + H+ (R02549, EC 1.2.1.3, 1.2.1.-). Catalysed by aldehyde dehydrogenase (NAD+): MRB56_08290, MRB56_19060; 4-guanidinobutyraldehyde dehydrogenase / NAD-dependent aldehyde dehydrogenase: MRB56_08875.
Putrescine <=> 4-Aminobutyraldehyde. Putrescine + Pyruvate <=> 4-Aminobutyraldehyde + L-Alanine (R08714, EC 2.6.1.113). Catalysed by putrescine---pyruvate transaminase: MRB56_08870.
Agmatine <=> N1-[(S)-3-amino-3-carboxypropyl]agmatine. N1-[(S)-3-amino-3-carboxypropyl]agmatine + NADP+ + H2O <=> Agmatine + L-Aspartate 4-semialdehyde + NADPH + H+ (R13291, EC 1.5.1.55). Catalysed by carboxyaminopropylagmatine dehydrogenase: MRB56_05900.
N1-[(S)-3-amino-3-carboxypropyl]agmatine <=> N1-(3-Aminopropyl)agmatine. N1-[(S)-3-amino-3-carboxypropyl]agmatine <=> N1-(3-Aminopropyl)agmatine + CO2 (R13284, EC 4.1.1.127). Catalysed by carboxyaminopropylagmatine decarboxylase: nspC (MRB56_05895).
5-Hydroxy-N-formylkynurenine <=> 5-Hydroxykynurenine. 5-Hydroxy-N-formylkynurenine + H2O <=> 5-Hydroxykynurenine + Formate (R04911, EC 3.5.1.9). Catalysed by arylformamidase: kynB.
3,4-Dihydroxymandelaldehyde <=> 3,4-Dihydroxyphenylethyleneglycol. 3,4-Dihydroxyphenylethyleneglycol + NAD+ <=> 3,4-Dihydroxymandelaldehyde + NADH + H+ (R04880, EC 1.1.1.1). Catalysed by S-(hydroxymethyl)glutathione dehydrogenase / alcohol dehydrogenase: MRB56_16345, MRB56_18680, MRB56_21805.
N-Methylhydantoin <=> N-Carbamoylsarcosine. ATP + N-Methylhydantoin + 2 H2O <=> ADP + Orthophosphate + N-Carbamoylsarcosine (R03187, EC 3.5.2.14). Catalysed by N-methylhydantoinase A: MRB56_17775; N-methylhydantoinase B: MRB56_17770.
L-Glutamate 5-semialdehyde <=> L-Glutamate. L-Glutamate 5-semialdehyde + NAD+ + H2O <=> L-Glutamate + NADH + H+ (R00245, EC 1.2.1.88). Catalysed by RHH-type transcriptional regulator, proline utilization regulon repressor / proline dehydrogenase / delta 1-pyrroline-5-carboxylate dehydrogenase: putA.
3'-Phosphoadenylyl sulfate <=> Adenylyl sulfate. 3'-Phosphoadenylyl sulfate + H2O <=> Adenylyl sulfate + Orthophosphate (R00508, EC 3.1.3.7). Catalysed by 3'(2'), 5'-bisphosphate nucleotidase: cysQ (MRB56_09830), cysQ (MRB56_19795).
D-Galactose <=> D-Galactono-1,4-lactone. D-Galactose + NAD+ <=> D-Galactono-1,4-lactone + NADH + H+ (R01094, EC 1.1.1.48). Catalysed by D-galactose 1-dehydrogenase: MRB56_10315.
D-Galactose <=> D-Galactono-1,4-lactone. D-Galactose + NADP+ <=> D-Galactono-1,4-lactone + NADPH + H+ (R01097, EC 1.1.1.48). Catalysed by D-galactose 1-dehydrogenase: MRB56_10315.
sn-Glycerol 3-phosphate <=> Glycerone phosphate. sn-Glycerol 3-phosphate + NAD+ <=> Glycerone phosphate + NADH + H+ (R00842, EC 1.1.1.94). Catalysed by glycerol-3-phosphate dehydrogenase (NAD(P)+): MRB56_17425.
sn-Glycerol 3-phosphate <=> Glycerone phosphate. sn-Glycerol 3-phosphate + NADP+ <=> Glycerone phosphate + NADPH + H+ (R00844, EC 1.1.1.94). Catalysed by glycerol-3-phosphate dehydrogenase (NAD(P)+): MRB56_17425.
sn-Glycerol 3-phosphate <=> Glycerol. ATP + Glycerol <=> ADP + sn-Glycerol 3-phosphate (R00847, EC 2.7.1.30). Catalysed by glycerol kinase: glpK (MRB56_13065).
sn-Glycerol 3-phosphate <=> Glycerone phosphate. sn-Glycerol 3-phosphate + FAD <=> Glycerone phosphate + FADH2 (R00848, EC 1.1.5.3). Catalysed by glycerol-3-phosphate dehydrogenase: MRB56_13070.
sn-Glycerol 3-phosphate <=> 1-Acyl-sn-glycerol 3-phosphate. Acyl phosphate + sn-Glycerol 3-phosphate <=> 1-Acyl-sn-glycerol 3-phosphate + Orthophosphate (R12241, EC 2.3.1.275). Catalysed by acyl phosphate:glycerol-3-phosphate acyltransferase: plsY (MRB56_18725).
1-Organyl-2-lyso-sn-glycero-3-phosphocholine <=> 1-Radyl-2-acyl-sn-glycero-3-phosphocholine. 1-Radyl-2-acyl-sn-glycero-3-phosphocholine + H2O <=> 1-Organyl-2-lyso-sn-glycero-3-phosphocholine + Carboxylate (R07387, EC 3.1.1.4). Catalysed by phospholipase A1/A2: MRB56_14995.
1,2-Diacyl-sn-glycerol <=> Phosphatidate. ATP + 1,2-Diacyl-sn-glycerol <=> ADP + Phosphatidate (R02240, EC 2.7.1.107). Catalysed by diacylglycerol kinase (ATP): MRB56_21020.
N-Acetyl-D-glucosamine 6-phosphate <=> D-Glucosamine 6-phosphate. N-Acetyl-D-glucosamine 6-phosphate + H2O <=> D-Glucosamine 6-phosphate + Acetate (R02059, EC 3.5.1.25). Catalysed by N-acetylglucosamine-6-phosphate deacetylase: MRB56_16865.
Phytic acid <=> D-myo-Inositol 1,2,4,5,6-pentakisphosphate. Phytic acid + H2O <=> D-myo-Inositol 1,2,4,5,6-pentakisphosphate + Orthophosphate (R03371, EC 3.1.3.8). Catalysed by 3-phytase: MRB56_21595.
4-Deoxy-L-threo-hex-4-enopyranuronate <=> 5-Dehydro-4-deoxy-D-glucuronate (R13196, EC 4.2.99.25). Catalysed by unsaturated pyranuronate lyase: MRB56_06310.
CDP-diacylglycerol <=> Phosphatidylglycerophosphate. CDP-diacylglycerol + sn-Glycerol 3-phosphate <=> CMP + Phosphatidylglycerophosphate (R01801, EC 2.7.8.5). Catalysed by CDP-diacylglycerol---glycerol-3-phosphate 3-phosphatidyltransferase: pgsA (MRB56_12560).
Phosphatidylglycerophosphate <=> Phosphatidylglycerol. Phosphatidylglycerophosphate + H2O <=> Phosphatidylglycerol + Orthophosphate (R02029, EC 3.1.3.27). Catalysed by phosphatidylglycerophosphatase A: MRB56_18150, MRB56_21315.
Cardiolipin <=> Phosphatidylglycerol. 2 Phosphatidylglycerol <=> Cardiolipin + Glycerol (R07390, EC 2.7.8.-). Catalysed by cardiolipin synthase A/B: MRB56_04355, cls (MRB56_11695).
Cardiolipin <=> Phosphatidylglycerol. Phosphatidylglycerol + Phosphatidylethanolamine <=> Cardiolipin + Ethanolamine (R11062, EC 2.7.8.-). Catalysed by cardiolipin synthase C: MRB56_06340.
D-Glucose 6-phosphate <=> D-Glucose. ATP + D-Glucose <=> ADP + D-Glucose 6-phosphate (R00299, EC 2.7.1.2). Catalysed by glucokinase: glk.
D-Glucose 6-phosphate <=> D-Fructose 6-phosphate (R00771, EC 5.3.1.9). Catalysed by glucose-6-phosphate isomerase: pgi.
Glutathione <=> Cys-Gly. Glutathione + H2O <=> Cys-Gly + L-Glutamate (R00494, EC 3.4.19.13). Catalysed by gamma-glutamyltranspeptidase / glutathione hydrolase: MRB56_05710, MRB56_12450, MRB56_15225.
Cys-Gly <=> Glycine + L-Cysteine. Cys-Gly + H2O <=> L-Cysteine + Glycine (R00899, EC 3.4.11.1, 3.4.11.2, 3.4.13.-). Catalysed by leucyl aminopeptidase: MRB56_19625; aminopeptidase N: pepN (MRB56_06070); dipeptidase D: MRB56_21155.
Glutathione <=> (5-L-Glutamyl)-L-amino acid. Glutathione + L-Amino acid <=> Cys-Gly + (5-L-Glutamyl)-L-amino acid (R01262, EC 2.3.2.2). Catalysed by gamma-glutamyltranspeptidase / glutathione hydrolase: MRB56_05710, MRB56_12450, MRB56_15225.
Glutathione <=> R-S-Glutathione. RX + Glutathione <=> Halide + R-S-Glutathione (R03522, EC 2.5.1.18). Catalysed by glutathione S-transferase: MRB56_00065, MRB56_02695, MRB56_07620, MRB56_08805, MRB56_08990, MRB56_10485, MRB56_17845, MRB56_20085, MRB56_20510.
R-S-Glutathione <=> R-S-Cysteinylglycine. R-S-Glutathione + H2O <=> R-S-Cysteinylglycine + L-Glutamate (R03916, EC 2.3.2.2). Catalysed by gamma-glutamyltranspeptidase / glutathione hydrolase: MRB56_05710, MRB56_12450, MRB56_15225.
R-S-Cysteinylglycine <=> S-Substituted L-cysteine. R-S-Cysteinylglycine + H2O <=> S-Substituted L-cysteine + Glycine (R04951, EC 3.4.11.1, 3.4.11.2, 3.4.13.-). Catalysed by leucyl aminopeptidase: MRB56_19625; aminopeptidase N: pepN; dipeptidase D: MRB56_21155.
Glutathione disulfide <=> Glutathione. 2 Glutathione + NADP+ <=> Glutathione disulfide + NADPH + H+ (R00115, EC 1.8.1.7). Catalysed by glutathione reductase (NADPH): gorA (MRB56_11510).
Glutathione <=> 5-Oxoproline + Cys-Gly. Glutathione <=> Cys-Gly + 5-Oxoproline (R11861, EC 4.3.2.7). Catalysed by glutathione-specific gamma-glutamylcyclotransferase: MRB56_06205.
Glutathione disulfide <=> Glutathione. Hydrogen peroxide + 2 Glutathione <=> Glutathione disulfide + 2 H2O (R00274, EC 1.11.1.9). Catalysed by glutathione peroxidase: MRB56_19290.
Glutathione disulfide <=> Glutathione. 2 Glutathione + ROOH <=> Glutathione disulfide + H2O + ROH (R12578, EC 1.11.1.27). Catalysed by glutaredoxin/glutathione-dependent peroxiredoxin: MRB56_06360.
Nitroalkane <=> Nitrite. Ethylnitronate + Oxygen + Reduced FMN <=> Acetaldehyde + Nitrite + FMN + H2O (R00025, EC 1.13.12.16). Catalysed by nitronate monooxygenase: MRB56_04075, MRB56_16165, MRB56_20115.
(R)-Malate <=> Pyruvate. (R)-Malate + NAD+ <=> Pyruvate + CO2 + NADH + H+ (R00215, EC 1.1.1.83). Catalysed by tartrate dehydrogenase/decarboxylase / D-malate dehydrogenase: MRB56_04565, MRB56_19055.
4-Hydroxy-2-oxoglutarate <=> Glyoxylate. 4-Hydroxy-2-oxoglutarate <=> Pyruvate + Glyoxylate (R00470, EC 4.1.3.42). Catalysed by 2-dehydro-3-deoxyphosphogluconate aldolase / (4S)-4-hydroxy-2-oxoglutarate aldolase: MRB56_18420.
L-Asparagine <=> L-Aspartate. L-Asparagine + H2O <=> L-Aspartate + Ammonia (R00485, EC 3.5.1.1). Catalysed by L-asparaginase: MRB56_12105, MRB56_12345.
ITP <=> IMP. ITP + H2O <=> IMP + Diphosphate (R00720, EC 3.6.1.66). Catalysed by XTP/dITP diphosphohydrolase: MRB56_24095; nucleoside triphosphate diphosphatase: mazG.
ITP <=> IDP. ATP + IDP <=> ADP + ITP (R00722, EC 2.7.4.6). Catalysed by nucleoside-diphosphate kinase: ndk.
Ethanol <=> Acetaldehyde. Ethanol + NADP+ <=> Acetaldehyde + NADPH + H+ (R00746, EC 1.1.1.2). Catalysed by alcohol dehydrogenase (NADP+): MRB56_12425.
Ethanol <=> Acetaldehyde. Ethanol + NAD+ <=> Acetaldehyde + NADH + H+ (R00754, EC 1.1.1.1). Catalysed by S-(hydroxymethyl)glutathione dehydrogenase / alcohol dehydrogenase: MRB56_16345, MRB56_18680, MRB56_21805.
Mannitol <=> D-Fructose. Mannitol + NAD+ <=> D-Fructose + NADH + H+ (R00868, EC 1.1.1.67). Catalysed by mannitol 2-dehydrogenase: MRB56_20210.
D-Ribose <=> D-Ribose 5-phosphate. ATP + D-Ribose <=> ADP + D-Ribose 5-phosphate (R01051, EC 2.7.1.15). Catalysed by ribokinase: MRB56_11665.
